Biosynthesis of nucleotide sugars - Neisseria meningitidis 510612 (serogroup A)
KEGG pathway nmx01250
Organism: Neisseria meningitidis 510612 (serogroup A) (Prokaryotes > Bacteria > Betaproteobacteria > Neisseria)
Projected from a reference pathway through KEGG orthologs, so not all of it need apply to this organism.
Only part of this genome's gene assignments is listed here.
Class: Pathway map

UDP-MurNAc biosynthesis, Fru-6P => UDP-MurNAc (module M00995, complete in this genome)
1) D-Fructose 6-phosphate => D-Glucosamine 6-phosphate. L-Glutamine + D-Fructose 6-phosphate <=> L-Glutamate + D-Glucosamine 6-phosphate (R00768, EC 2.6.1.16). Catalysed by glutamine---fructose-6-phosphate transaminase (isomerizing): glmS (NMA510612_0300).
2) D-Glucosamine 6-phosphate => alpha-D-Glucosamine 1-phosphate. alpha-D-Glucosamine 1-phosphate <=> D-Glucosamine 6-phosphate (R02060, EC 5.4.2.10). Catalysed by phosphoglucosamine mutase: glmM (NMA510612_2195).
3) alpha-D-Glucosamine 1-phosphate => N-Acetyl-alpha-D-glucosamine 1-phosphate. Acetyl-CoA + alpha-D-Glucosamine 1-phosphate <=> CoA + N-Acetyl-alpha-D-glucosamine 1-phosphate (R05332, EC 2.3.1.157). Catalysed by bifunctional UDP-N-acetylglucosamine pyrophosphorylase / glucosamine-1-phosphate N-acetyltransferase: glmU (NMA510612_0309).
4) N-Acetyl-alpha-D-glucosamine 1-phosphate => UDP-N-acetyl-alpha-D-glucosamine. UTP + N-Acetyl-alpha-D-glucosamine 1-phosphate <=> Diphosphate + UDP-N-acetyl-alpha-D-glucosamine (R00416, EC 2.7.7.23). Catalysed by bifunctional UDP-N-acetylglucosamine pyrophosphorylase / glucosamine-1-phosphate N-acetyltransferase: glmU.
5) UDP-N-acetyl-alpha-D-glucosamine => UDP-N-acetyl-3-(1-carboxyvinyl)-D-glucosamine. Phosphoenolpyruvate + UDP-N-acetyl-alpha-D-glucosamine <=> UDP-N-acetyl-3-(1-carboxyvinyl)-D-glucosamine + Orthophosphate (R00660, EC 2.5.1.7). Catalysed by UDP-N-acetylglucosamine 1-carboxyvinyltransferase: murA (NMA510612_0282).
6) UDP-N-acetyl-3-(1-carboxyvinyl)-D-glucosamine => UDP-N-acetylmuramate. UDP-N-acetylmuramate + NAD+ <=> UDP-N-acetyl-3-(1-carboxyvinyl)-D-glucosamine + NADH + H+ (R03191, EC 1.3.1.98). Catalysed by UDP-N-acetylmuramate dehydrogenase: murB (NMA510612_1143). Alternatively: UDP-N-acetylmuramate + NADP+ <=> UDP-N-acetyl-3-(1-carboxyvinyl)-D-glucosamine + NADPH + H+ (R03192, EC 1.3.1.98). Catalysed by UDP-N-acetylmuramate dehydrogenase: murB.

ADP-LDmanHep biosynthesis, sedoheptulose-7P => ADP-LDmanHep (module M00064, complete in this genome)
1) Sedoheptulose 7-phosphate <=> D-glycero-beta-D-manno-Heptose 7-phosphate (R05645, EC 5.3.1.28). Catalysed by D-sedoheptulose 7-phosphate isomerase: lpcA (NMA510612_0357).
2) D-glycero-beta-D-manno-Heptose 7-phosphate => D-glycero-beta-D-manno-Heptose 1,7-bisphosphate. ATP + D-glycero-beta-D-manno-Heptose 7-phosphate <=> ADP + D-glycero-beta-D-manno-Heptose 1,7-bisphosphate (R05646, EC 2.7.1.167). Catalysed by D-glycero-beta-D-manno-heptose-7-phosphate kinase: rfaE (NMA510612_1153).
3) D-glycero-beta-D-manno-Heptose 1,7-bisphosphate => D-glycero-beta-D-manno-Heptose 1-phosphate. D-glycero-beta-D-manno-Heptose 1,7-bisphosphate + H2O <=> D-glycero-beta-D-manno-Heptose 1-phosphate + Orthophosphate (R05647, EC 3.1.3.82). Catalysed by D-glycero-D-manno-heptose 1,7-bisphosphate phosphatase: NMA510612_0435.
4) D-glycero-beta-D-manno-Heptose 1-phosphate => ADP-D-glycero-beta-D-manno-heptose. ATP + D-glycero-beta-D-manno-Heptose 1-phosphate <=> Diphosphate + ADP-D-glycero-beta-D-manno-heptose (R05644, EC 2.7.7.70). Catalysed by D-glycero-beta-D-manno-heptose 1-phosphate adenylyltransferase: aut (NMA510612_0378).
5) ADP-D-glycero-beta-D-manno-heptose <=> ADP-L-glycero-beta-D-manno-heptose (R05176, EC 5.1.3.20). Catalysed by ADP-L-glycero-D-manno-heptose 6-epimerase: rfaD (NMA510612_1156).

CMP-KDO biosynthesis, ribulose-5P => CMP-KDO (module M00063, complete in this genome)
1) D-Ribulose 5-phosphate => D-Arabinose 5-phosphate. D-Arabinose 5-phosphate <=> D-Ribulose 5-phosphate (R01530, EC 5.3.1.13). Catalysed by arabinose-5-phosphate isomerase: kpsF (NMA510612_2421).
2) D-Arabinose 5-phosphate => 3-Deoxy-D-manno-octulosonate 8-phosphate. 3-Deoxy-D-manno-octulosonate 8-phosphate + Orthophosphate <=> Phosphoenolpyruvate + D-Arabinose 5-phosphate + H2O (R03254, EC 2.5.1.55). Catalysed by 2-dehydro-3-deoxyphosphooctonate aldolase (KDO 8-P synthase): kdsA (NMA510612_1653).
3) 3-Deoxy-D-manno-octulosonate 8-phosphate => 3-Deoxy-D-manno-octulosonate. 3-Deoxy-D-manno-octulosonate 8-phosphate + H2O <=> 3-Deoxy-D-manno-octulosonate + Orthophosphate (R03350, EC 3.1.3.45). Catalysed by 3-deoxy-D-manno-octulosonate 8-phosphate phosphatase (KDO 8-P phosphatase): kdsC (NMA510612_2420).
4) 3-Deoxy-D-manno-octulosonate => CMP-3-deoxy-D-manno-octulosonate. CTP + 3-Deoxy-D-manno-octulosonate <=> Diphosphate + CMP-3-deoxy-D-manno-octulosonate (R03351, EC 2.7.7.38). Catalysed by 3-deoxy-manno-octulosonate cytidylyltransferase (CMP-KDO synthetase): kdsB (NMA510612_0979).

dTDP-L-Rha biosynthesis, Glc-1P => dTDP-L-Rha (module M00793, complete in this genome)
1) D-Glucose 1-phosphate => dTDP-glucose. dTTP + D-Glucose 1-phosphate <=> Diphosphate + dTDP-glucose (R02328, EC 2.7.7.24). Catalysed by glucose-1-phosphate thymidylyltransferase: rfbA1 (NMA510612_0200), rfbA2 (NMA510612_0217).
2) dTDP-glucose => dTDP-4-oxo-6-deoxy-D-glucose. dTDP-glucose <=> dTDP-4-oxo-6-deoxy-D-glucose + H2O (R06513, EC 4.2.1.46). Catalysed by dTDP-glucose 4,6-dehydratase: rfbB1 (NMA510612_0201), rfbB2 (NMA510612_0216).
3) dTDP-4-oxo-6-deoxy-D-glucose <=> dTDP-4-dehydro-beta-L-rhamnose (R06514, EC 5.1.3.13). Catalysed by dTDP-4-dehydrorhamnose 3,5-epimerase: rfbC1 (NMA510612_0199), rfbC2 (NMA510612_0218).
4) dTDP-4-dehydro-beta-L-rhamnose => dTDP-L-rhamnose. dTDP-L-rhamnose + NADP+ <=> dTDP-4-dehydro-beta-L-rhamnose + NADPH + H+ (R02777, EC 1.1.1.133). Catalysed by dTDP-4-dehydrorhamnose reductase: rfbD (NMA510612_1083).

UDP-MurNAc biosynthesis, anhMurNAc => UDP-MurNAc (module M00996, complete in this genome)
1) 1,6-Anhydro-N-acetyl-beta-muramate => N-Acetylmuramic acid 6-phosphate. ATP + 1,6-Anhydro-N-acetyl-beta-muramate + H2O <=> ADP + N-Acetylmuramic acid 6-phosphate (R12755, EC 2.7.1.170). Catalysed by anhydro-N-acetylmuramic acid kinase: anmK (NMA510612_2381).
2) N-Acetylmuramic acid 6-phosphate => N-Acetylmuramate. N-Acetylmuramic acid 6-phosphate + H2O <=> N-Acetylmuramate + Orthophosphate (R11785, EC 3.1.3.105). Catalysed by N-acetyl-D-muramate 6-phosphate phosphatase: pgp (NMA510612_0927).
3) N-Acetylmuramate => N-Acetylmuramic acid alpha-1-phosphate. N-Acetylmuramate + ATP <=> N-Acetylmuramic acid alpha-1-phosphate + ADP (R11024, EC 2.7.1.221). Catalysed by N-acetylmuramate 1-kinase: NMA510612_2513.
4) N-Acetylmuramic acid alpha-1-phosphate => UDP-N-acetylmuramate. N-Acetylmuramic acid alpha-1-phosphate + UTP <=> UDP-N-acetylmuramate + Diphosphate (R11025, EC 2.7.7.99). Catalysed by N-acetyl-alpha-D-muramate 1-phosphate uridylyltransferase: NMA510612_0680.

UDP-Glc biosynthesis, Glc => UDP-Glc (module M00549, complete in this genome)
1) alpha-D-Glucose => alpha-D-Glucose 6-phosphate. ATP + alpha-D-Glucose <=> ADP + alpha-D-Glucose 6-phosphate (R01786, EC 2.7.1.2). Catalysed by glucokinase: glk (NMA510612_1782).
2) alpha-D-Glucose 6-phosphate => D-Glucose 1-phosphate. D-Glucose 1-phosphate <=> alpha-D-Glucose 6-phosphate (R00959, EC 5.4.2.2). Catalysed by phosphomannomutase / phosphoglucomutase: pgm (NMA510612_1122).
3) D-Glucose 1-phosphate => UDP-glucose. UTP + D-Glucose 1-phosphate <=> Diphosphate + UDP-glucose (R00289, EC 2.7.7.9). Catalysed by UTP--glucose-1-phosphate uridylyltransferase: galU (NMA510612_0949).

GDP-DDmanHep biosynthesis, sedoheptulose-7P => GDP-DDmanHep (module M01028, partly present)
1) Sedoheptulose 7-phosphate <=> D-glycero-alpha-D-manno-Heptose 7-phosphate (R09769, EC 5.3.1.28). Catalysed by D-sedoheptulose 7-phosphate isomerase: lpcA.
2) D-glycero-alpha-D-manno-Heptose 7-phosphate => D-glycero-alpha-D-manno-Heptose 1,7-bisphosphate. Reaction R09770.
3) D-glycero-alpha-D-manno-Heptose 1,7-bisphosphate => D-glycero-alpha-D-manno-Heptose 1-phosphate. D-glycero-alpha-D-manno-Heptose 1,7-bisphosphate + H2O <=> D-glycero-alpha-D-manno-Heptose 1-phosphate + Orthophosphate (R09771, EC 3.1.3.83). Catalysed by D-glycero-D-manno-heptose 1,7-bisphosphate phosphatase: NMA510612_0435.
4) D-glycero-alpha-D-manno-Heptose 1-phosphate => GDP-D-glycero-alpha-D-manno-heptose. Reaction R09772.

Further reactions
* UDP-N-acetyl-alpha-D-glucosamine => UDP-2-acetamido-4-dehydro-2,6-dideoxyglucose. UDP-N-acetyl-alpha-D-glucosamine <=> UDP-2-acetamido-4-dehydro-2,6-dideoxyglucose + H2O (R10266, EC 4.2.1.135). Catalysed by UDP-N-acetylglucosamine 4,6-dehydratase: pglD (NMA510612_0710).
* CDP-4-dehydro-6-deoxy-D-glucose => CDP-4-dehydro-3,6-dideoxy-D-glucose. CDP-4-dehydro-3,6-dideoxy-D-glucose + NAD+ + H2O <=> CDP-4-dehydro-6-deoxy-D-glucose + NADH + H+ (R03391, EC 1.17.1.1). Catalysed by CDP-4-dehydro-6-deoxyglucose reductase, E3: NMA510612_1740.
* CDP-4-dehydro-6-deoxy-D-glucose => CDP-4-dehydro-3,6-dideoxy-D-glucose. CDP-4-dehydro-3,6-dideoxy-D-glucose + NADP+ + H2O <=> CDP-4-dehydro-6-deoxy-D-glucose + NADPH + H+ (R03392, EC 1.17.1.1). Catalysed by CDP-4-dehydro-6-deoxyglucose reductase, E3: NMA510612_1740.
* D-Mannose 6-phosphate <=> D-Mannose 1-phosphate (R01818, EC 5.4.2.8). Catalysed by phosphomannomutase / phosphoglucomutase: pgm.
* UDP-N-acetyl-alpha-D-glucosamine <=> UDP-N-acetyl-D-mannosamine (R00420, EC 5.1.3.14). Catalysed by UDP-N-acetylglucosamine 2-epimerase (non-hydrolysing): wecB (NMA510612_0211).
* UDP-glucose <=> UDP-alpha-D-galactose (R00291, EC 5.1.3.2). Catalysed by UDP-glucose 4-epimerase: galE1 (NMA510612_0202), galE2 (NMA510612_0215).
* alpha-D-Glucose 6-phosphate <=> D-Fructose 6-phosphate (R13199, EC 5.3.1.9). Catalysed by glucose-6-phosphate isomerase: pgi1 (NMA510612_1780), pgi2 (NMA510612_2442).
* N-Acetyl-D-glucosamine => N-Acetyl-alpha-D-glucosamine 1-phosphate. N-Acetyl-D-glucosamine + ATP <=> N-Acetyl-alpha-D-glucosamine 1-phosphate + ADP (R08968, EC 2.7.1.162, 2.7.1.-). Catalysed by N-acetylmuramate 1-kinase: NMA510612_2513.

Modules complete in this genome
* CMP-KDO biosynthesis, ribulose-5P => CMP-KDO (M00063)
* ADP-LDmanHep biosynthesis, sedoheptulose-7P => ADP-LDmanHep (M00064)
* UDP-Glc biosynthesis, Glc => UDP-Glc (M00549)
* dTDP-L-Rha biosynthesis, Glc-1P => dTDP-L-Rha (M00793)
* UDP-GlcNAc biosynthesis, prokaryotes, Fru-6P => UDP-GlcNAc (M00909)
* UDP-MurNAc biosynthesis, Fru-6P => UDP-MurNAc (M00995)
* UDP-MurNAc biosynthesis, anhMurNAc => UDP-MurNAc (M00996)
